S64_minglc_871_04-11-2021 (andreas-wagner-uzh/community-assembly-2022): One carbon pool by folate
Organism: an organism or community that the file does not name
4 reactions.
The model file names no subsystems; reactions are grouped by the subsystem or pathway that their identifiers have in BiGG, VMH, KEGG or MetaCyc, so a group may be only a fragment of its pathway.

1. 5,10-methylenetetrahydrofolate:NAD+ oxidoreductase
   NAD + 5-10-Methylenetetrahydrofolate ⇌ NADH + methf  (cytosol)

2. rxn03005
   H2O + methf + gar → H+ + Tetrahydrofolate + fgam  (cytosol)

3. Trimethylsulfonium:tetrahydrofolate N-methyltransferase
   Tetrahydrofolate + Trimethylsulfonium ⇌ H+ + 5mthf + dms  (cytosol)

4. 5,6,7,8-Tetrahydrofolate:NAD+ oxidoreductase
   2 NADH + 2 H+ + Folate → 2 NAD + Tetrahydrofolate  (cytosol)